Model Exported from COBRA Toolbox (emilpaulitz/PCM): MetaCyc:1,4-dihydroxy-2-naphthoate biosynthesis II (plants)
Organism: an organism or community that the file does not name
10 reactions and 3 genes.

1. 4-(2-carboxyphenyl)-4-oxobutanoyl-CoA dehydratase (cyclizing) (R07263), EC 4.1.3.36
   2-Succinylbenzoyl-CoA + 0.448082 prot_standard => H2O, water + 1,4-Dihydroxy-2-naphthoyl-CoA  (chloroplast)
   Rhea 26562, 26563; KEGG R07263; MetaNetX MNXR110946
   Note: Evidence and GPR from Uniprot or BRENDA

2. 1,4-dihydroxy-2-naphthoyl-CoA hydrolase (R07262), EC 3.1.2.28
   H2O, water + 1,4-Dihydroxy-2-naphthoyl-CoA + 0.448082 prot_standard => 4 H+, proton + 1,4-Dihydroxy-2-naphthoate + Coenzyme A  (chloroplast)
   Rhea 26309, 26310; KEGG R07262; MetaNetX MNXR159798

3. chorismate hydroxymutase (R01717_EXP_1), EC 5.4.4.2
   2 H+, proton + Chorismate + 2.85024 prot_Q9M9V6 => Isochorismate  (chloroplast)
   Genes: At1g18870
   Rhea 18985, 18986; KEGG R01717; MetaNetX MNXR100784

4. chorismate hydroxymutase (reversible) (R01717_REV_EXP_1), EC 5.4.4.2
   Isochorismate + 9.62747 prot_Q9M9V6 => 2 H+, proton + Chorismate  (chloroplast)
   Genes: At1g18870
   Rhea 18985, 18986; KEGG R01717; MetaNetX MNXR100784

5. chorismate hydroxymutase (R01717_EXP_2), EC 5.4.4.2
   2 H+, proton + Chorismate + 2.85887 prot_Q9S7H8 => Isochorismate  (chloroplast)
   Genes: At1g74710
   Rhea 18985, 18986; KEGG R01717; MetaNetX MNXR100784

6. chorismate hydroxymutase (reversible) (R01717_REV_EXP_2), EC 5.4.4.2
   Isochorismate + 9.65664 prot_Q9S7H8 => 2 H+, proton + Chorismate  (chloroplast)
   Genes: At1g74710
   Rhea 18985, 18986; KEGG R01717; MetaNetX MNXR100784

7. 1,4-dihydroxy-2-naphthoyl-CoA hydrolase (reversible) (R07262_REV), EC 3.1.2.28
   4 H+, proton + 1,4-Dihydroxy-2-naphthoate + Coenzyme A + 0.448082 prot_standard => H2O, water + 1,4-Dihydroxy-2-naphthoyl-CoA  (chloroplast)
   Rhea 26309, 26310; KEGG R07262; MetaNetX MNXR159798

8. 2-succinyl-5-enolpyruvyl-6-hydroxy-3-cyclohexene-1-carboxylate synthase (R08165), EC 2.2.1.9
   alpha-Ketoglutarate, 2-Oxoglutarate + 2 H+, proton + Isochorismate + 1056.57 prot_Q15KI9 => 2-Succinyl-5-enolpyruvyl-6-hydroxy-3-cyclohexene-1-carboxylate + CO2, carbon dioxide  (chloroplast)
   Genes: At1g68890/At1g68900
   Rhea 25593, 25594; KEGG R08165; MetaNetX MNXR146404
   Note: Imported from aragem model, gpr from Uniprot

9. 2-succinyl-6-hydroxy-2,4-cyclohexadiene-1-carboxylate synthase (R08166), EC 4.2.99.20
   2-Succinyl-5-enolpyruvyl-6-hydroxy-3-cyclohexene-1-carboxylate + 0.316337 prot_Q15KI9 => Pyruvate + H+, proton + (1R,6R)-6-Hydroxy-2-succinylcyclohexa-2,4-diene-1-carboxylate  (chloroplast)
   Genes: At1g68890/At1g68900
   Rhea 25597, 25598; KEGG R08166; MetaNetX MNXR150168
   Note: Imported from aragem model, gpr from Uniprot

10. (1R,6R)-6-hydroxy-2-succinylcyclohexa-2,4-diene-1-carboxylate hydrolyase (2-succinylbenzoate-forming) (R04031), EC 4.2.1.113
   (1R,6R)-6-Hydroxy-2-succinylcyclohexa-2,4-diene-1-carboxylate + 0.433019 prot_Q15KI9 => H2O, water + 2-Succinylbenzoate  (chloroplast)
   Genes: At1g68890/At1g68900
   Rhea 10196, 10197; KEGG R04031; MetaNetX MNXR148517
   Note: Imported from aragem model, gpr from Uniprot

Genes: At1g18870, At1g74710, At1g68890/At1g68900